Tryptophan metabolism in Escherichia coli 83972
Subsystem of Escherichia_16 (cgj-tang/MAMBO_MCMC_run), a genome-scale metabolic model of Escherichia coli 83972. It holds 8 reactions and 6 genes.
The model file names no subsystems; reactions are grouped by the subsystem or pathway that their identifiers have in BiGG, VMH, KEGG or MetaCyc, so a group may be only a fragment of its pathway.

reaction | equation | compartment | EC | gene rule | PMID
rxn11962_c0: Hydorogen-peroxide:hydrogen-peroxide oxidoreductase | 4 O2 + 2 3-Hydroxyanthranilate <-> 2 H2O2 + 2 H+ + 2 O2- + Cinnavalininate | cytosol_0 | 1.11.1.21, 1.11.1.6 | (fig|525281.3.peg.3342) or (fig|525281.3.peg.770) | -
rxn03360_c0: 5-Hydroxykynurenamine decarboxy-lyase | CO2 + 5-Hydroxykynurenamine <-> H+ + 5-Hydroxykynurenine | cytosol_0 | 4.1.1.28 | fig|525281.3.peg.3328 | -
rxn00484_c0: L-Tryptophan decarboxy-lyase | L-Tryptophan + H+ -> CO2 + Tryptamine | cytosol_0 | 4.1.1.105, 4.1.1.28 | fig|525281.3.peg.3328 | -
rxn00473_c0: L tryptophan indole lyase deaminating pyruvate forming | H2O + L-Tryptophan -> NH3 + Pyruvate + indol | cytosol_0 | 4.1.99.1 | fig|525281.3.peg.3207 | -
rxn03366_c0: rxn03366 | H2O + NADP + 5-(2'-Formylethyl)-4,6-dihydroxypicolinate <-> NADPH + 2 H+ + 5-(2'-Carboxyethyl)-4,6-dihydroxypicolinate | cytosol_0 | 1.2.1.- | fig|525281.3.peg.2873 | -
rxn03365_c0: rxn03365 | H2O + NAD + 5-(2'-Formylethyl)-4,6-dihydroxypicolinate <-> NADH + 2 H+ + 5-(2'-Carboxyethyl)-4,6-dihydroxypicolinate | cytosol_0 | 1.2.1.- | fig|525281.3.peg.2873 | -
rxn01948_c0: 5-Hydroxy-L-tryptophan decarboxy-lyase | H+ + 5-Hydroxy-L-tryptophan <-> CO2 + Serotonin | cytosol_0 | 4.1.1.28 | fig|525281.3.peg.3328 | -
rxn02222_c0: Indole-3-acetamide amidohydrolase | H2O + Indole-3-acetamide -> NH3 + Indoleacetate | cytosol_0 | 3.5.1.4 | fig|525281.3.peg.2663 | -

Genes: fig|525281.3.peg.3342, fig|525281.3.peg.770, fig|525281.3.peg.3328, fig|525281.3.peg.3207, fig|525281.3.peg.2873, fig|525281.3.peg.2663